Glyoxylate Metabolism in an organism or community that the file does not name
Subsystem of SRR9274690.asm1 (Gibbons-Lab/2021_microbiome_course_data), a genome-scale metabolic model of an organism or community that the file does not name. It holds 4 reactions and 3 genes.
The model file names no subsystems; reactions are grouped by the subsystem or pathway that their identifiers have in BiGG, VMH, KEGG or MetaCyc, so a group may be only a fragment of its pathway.

1. Dehydroglycine Hydratase
   Dehydroglycine + H2O + H+ => Glyoxylate + Ammonium  (cytosol)
   Genes: none (spontaneous)

2. Glycolate dehydrogenase (NAD), EC 1.1.1.26, 1.1.1.29, 1.1.1.79
   Glyoxylate + H+ + NADH => Glycolate + NAD+  (cytosol)
   Genes: k141_70_68 or k141_83_92

3. Glycolate dehydrogenase (NADP), EC 1.1.1.79
   Glyoxylate + H+ + NADPH => Glycolate + NADP+  (cytosol)
   Genes: k141_83_92

4. Glycerate kinase, EC 2.7.1.31
   ATP + (R)-Glycerate => 3-Phospho-D-glycerate + ADP + H+  (cytosol)
   Genes: k141_88_88